Pathway: Biosynthesis of cofactors - Thiocapsa sp. M50B4 (part 1 of 2)
KEGG pathway thim01240
Organism: Thiocapsa sp. M50B4 (Prokaryotes > Bacteria > other Gammaproteobacteria > Thiocapsa)
Projected from a reference pathway through KEGG orthologs, so not all of it need apply to this organism.
Class: Pathway map

[Cobalamin biosynthesis, cobyrinate a,c-diamide => cobalamin (module M00122, complete in this genome)]
1) Cob(II)yrinate a,c diamide => Adenosyl cobyrinate a,c diamide. 2 ATP + 2 Cob(II)yrinate a,c diamide + [Reduced NADPH---hemoprotein reductase] <=> 2 Triphosphate + 2 Adenosyl cobyrinate a,c diamide + [Oxidized NADPH---hemoprotein reductase] (R12184, EC 2.5.1.17). Catalysed by cob(I)alamin adenosyltransferase: cobO (KFB96_22655).
2) Adenosyl cobyrinate a,c diamide => Adenosyl cobyrinate hexaamide. Adenosyl cobyrinate a,c diamide + 4 L-Glutamine + 4 ATP + 4 H2O <=> Adenosyl cobyrinate hexaamide + 4 L-Glutamate + 4 Orthophosphate + 4 ADP (R05225, EC 6.3.5.10). Catalysed by adenosylcobyric acid synthase: KFB96_00270.
3) Adenosyl cobyrinate hexaamide => Adenosyl cobinamide. ATP + Adenosyl cobyrinate hexaamide + (R)-1-Aminopropan-2-ol <=> ADP + Orthophosphate + Adenosyl cobinamide (R07302, EC 6.3.1.10). Catalysed by cobalamin biosynthesis protein CobC: KFB96_00265; adenosylcobinamide-phosphate synthase: cobD (KFB96_01140).
4) Adenosyl cobinamide => Adenosyl cobinamide phosphate. Adenosyl cobinamide + ATP <=> Adenosyl cobinamide phosphate + ADP (R05221, EC 2.7.1.156). Catalysed by adenosylcobinamide kinase / adenosylcobinamide-phosphate guanylyltransferase: cobU (KFB96_22660). Alternatively: Adenosyl cobinamide + GTP <=> Adenosyl cobinamide phosphate + GDP (R06558, EC 2.7.1.156). Catalysed by adenosylcobinamide kinase / adenosylcobinamide-phosphate guanylyltransferase: cobU.
* Alternative to steps 3-4: Adenosyl cobyrinate hexaamide => Adenosyl cobinamide phosphate. Adenosyl cobyrinate hexaamide + D-1-Aminopropan-2-ol O-phosphate + ATP <=> Adenosyl cobinamide phosphate + ADP + Orthophosphate (R06529, EC 6.3.1.10). Catalysed by cobalamin biosynthesis protein CobC: KFB96_00265; adenosylcobinamide-phosphate synthase: cobD.
5) Adenosyl cobinamide phosphate => Adenosine-GDP-cobinamide. Adenosyl cobinamide phosphate + GTP <=> Adenosine-GDP-cobinamide + Diphosphate (R05222, EC 2.7.7.62). Catalysed by adenosylcobinamide kinase / adenosylcobinamide-phosphate guanylyltransferase: cobU.
6) New starting compound: Dimethylbenzimidazole => N1-(5-Phospho-alpha-D-ribosyl)-5,6-dimethylbenzimidazole. Nicotinate D-ribonucleotide + Dimethylbenzimidazole <=> Nicotinate + N1-(5-Phospho-alpha-D-ribosyl)-5,6-dimethylbenzimidazole + H+ (R04148, EC 2.4.2.21). Catalysed by nicotinate-nucleotide--dimethylbenzimidazole phosphoribosyltransferase: cobT (KFB96_22665).
7) N1-(5-Phospho-alpha-D-ribosyl)-5,6-dimethylbenzimidazole => alpha-Ribazole. N1-(5-Phospho-alpha-D-ribosyl)-5,6-dimethylbenzimidazole + H2O <=> alpha-Ribazole + Orthophosphate (R04594, EC 3.1.3.73). Catalysed by alpha-ribazole phosphatase: KFB96_14890.
8) Adenosine-GDP-cobinamide + alpha-Ribazole => Cobamide coenzyme. Cobamide coenzyme + GMP <=> Adenosine-GDP-cobinamide + alpha-Ribazole (R05223, EC 2.7.8.26). Catalysed by adenosylcobinamide-GDP ribazoletransferase: KFB96_22675.

[Pimeloyl-ACP biosynthesis, BioC-BioH pathway, malonyl-ACP => pimeloyl-ACP (module M00572, complete in this genome)]
1) Malonyl-[acyl-carrier protein] => Malonyl-[acp] methyl ester. S-Adenosyl-L-methionine + Malonyl-[acyl-carrier protein] <=> S-Adenosyl-L-homocysteine + Malonyl-[acp] methyl ester (R09543, EC 2.1.1.197). Catalysed by malonyl-CoA O-methyltransferase: bioC (KFB96_01780).
2) Malonyl-[acp] methyl ester => 3-Ketoglutaryl-[acp] methyl ester. Malonyl-[acp] methyl ester + Malonyl-[acyl-carrier protein] <=> 3-Ketoglutaryl-[acp] methyl ester + CO2 + Acyl-carrier protein (R10115, EC 2.3.1.179, 2.3.1.41). Catalysed by 3-oxoacyl-[acyl-carrier-protein] synthase I: KFB96_13585; 3-oxoacyl-[acyl-carrier-protein] synthase II: fabF (KFB96_02325), KFB96_19475.
3) 3-Ketoglutaryl-[acp] methyl ester => 3-Hydroxyglutaryl-[acp] methyl ester. 3-Ketoglutaryl-[acp] methyl ester + NADPH + H+ <=> 3-Hydroxyglutaryl-[acp] methyl ester + NADP+ (R10116, EC 1.1.1.100). Catalysed by 3-oxoacyl-[acyl-carrier protein] reductase: fabG (KFB96_02315), KFB96_13600, KFB96_14080.
4) 3-Hydroxyglutaryl-[acp] methyl ester => Enoylglutaryl-[acp] methyl ester. 3-Hydroxyglutaryl-[acp] methyl ester <=> Enoylglutaryl-[acp] methyl ester + H2O (R10117, EC 4.2.1.59). Catalysed by 3-hydroxyacyl-[acyl-carrier-protein] dehydratase: fabZ (KFB96_05200), KFB96_13565, fabZ (KFB96_19485).
5) Enoylglutaryl-[acp] methyl ester => Glutaryl-[acp] methyl ester. Enoylglutaryl-[acp] methyl ester + NADPH + H+ <=> Glutaryl-[acp] methyl ester + NADP+ (R10118, EC 1.3.1.10). Catalysed by enoyl-[acyl-carrier protein] reductase I: KFB96_23565.
6) Glutaryl-[acp] methyl ester => 3-Ketopimeloyl-[acp] methyl ester. Glutaryl-[acp] methyl ester + Malonyl-[acyl-carrier protein] <=> 3-Ketopimeloyl-[acp] methyl ester + CO2 + Acyl-carrier protein (R10119, EC 2.3.1.179, 2.3.1.41). Catalysed by 3-oxoacyl-[acyl-carrier-protein] synthase I: KFB96_13585; 3-oxoacyl-[acyl-carrier-protein] synthase II: fabF, KFB96_19475.
7) 3-Ketopimeloyl-[acp] methyl ester => 3-Hydroxypimeloyl-[acp] methyl ester. 3-Ketopimeloyl-[acp] methyl ester + NADPH + H+ <=> 3-Hydroxypimeloyl-[acp] methyl ester + NADP+ (R10120, EC 1.1.1.100). Catalysed by 3-oxoacyl-[acyl-carrier protein] reductase: fabG, KFB96_13600, KFB96_14080.
8) 3-Hydroxypimeloyl-[acp] methyl ester => Enoylpimeloyl-[acp] methyl ester. 3-Hydroxypimeloyl-[acp] methyl ester <=> Enoylpimeloyl-[acp] methyl ester + H2O (R10121, EC 4.2.1.59). Catalysed by 3-hydroxyacyl-[acyl-carrier-protein] dehydratase: fabZ, KFB96_13565.
9) Enoylpimeloyl-[acp] methyl ester => Pimeloyl-[acyl-carrier protein] methyl ester. Enoylpimeloyl-[acp] methyl ester + NADPH + H+ <=> Pimeloyl-[acyl-carrier protein] methyl ester + NADP+ (R10122, EC 1.3.1.10). Catalysed by enoyl-[acyl-carrier protein] reductase I: KFB96_23565.
10) Pimeloyl-[acyl-carrier protein] methyl ester => Pimeloyl-[acyl-carrier protein]. Pimeloyl-[acyl-carrier protein] methyl ester + H2O <=> Pimeloyl-[acyl-carrier protein] + Methanol (R09725, EC 3.1.1.85). Catalysed by pimeloyl-[acyl-carrier protein] methyl ester esterase: bioH (KFB96_01785).

[Riboflavin biosynthesis, plants and bacteria, GTP => riboflavin/FMN/FAD (module M00125, complete in this genome)]
1) GTP => 2,5-Diamino-6-(5-phospho-D-ribosylamino)pyrimidin-4(3H)-one. GTP + 4 H2O <=> Formate + 2,5-Diamino-6-(5-phospho-D-ribosylamino)pyrimidin-4(3H)-one + 2 Orthophosphate (R00425, EC 3.5.4.25). Catalysed by 3,4-dihydroxy 2-butanone 4-phosphate synthase / GTP cyclohydrolase II: ribB (KFB96_01840).
2) 2,5-Diamino-6-(5-phospho-D-ribosylamino)pyrimidin-4(3H)-one => 5-Amino-6-(5'-phosphoribosylamino)uracil. 2,5-Diamino-6-(5-phospho-D-ribosylamino)pyrimidin-4(3H)-one + H2O <=> 5-Amino-6-(5'-phosphoribosylamino)uracil + Ammonia (R03459, EC 3.5.4.26). Catalysed by diaminohydroxyphosphoribosylaminopyrimidine deaminase / 5-amino-6-(5-phosphoribosylamino)uracil reductase: ribD (KFB96_01830), KFB96_08435.
3) 5-Amino-6-(5'-phosphoribosylamino)uracil => 5-Amino-6-(5'-phospho-D-ribitylamino)uracil. 5-Amino-6-(5'-phospho-D-ribitylamino)uracil + NADP+ <=> 5-Amino-6-(5'-phosphoribosylamino)uracil + NADPH + H+ (R03458, EC 1.1.1.193). Catalysed by diaminohydroxyphosphoribosylaminopyrimidine deaminase / 5-amino-6-(5-phosphoribosylamino)uracil reductase: ribD, KFB96_08435.
4) 5-Amino-6-(5'-phospho-D-ribitylamino)uracil => 5-Amino-6-(1-D-ribitylamino)uracil. 5-Amino-6-(5'-phospho-D-ribitylamino)uracil + H2O <=> 5-Amino-6-(1-D-ribitylamino)uracil + Orthophosphate (R07280, EC 3.1.3.104). Catalysed by FMN hydrolase / 5-amino-6-(5-phospho-D-ribitylamino)uracil phosphatase: KFB96_20760.
5) New starting compound: D-Ribulose 5-phosphate => L-3,4-Dihydroxybutan-2-one 4-phosphate. D-Ribulose 5-phosphate <=> L-3,4-Dihydroxybutan-2-one 4-phosphate + Formate (R07281, EC 4.1.99.12). Catalysed by 3,4-dihydroxy 2-butanone 4-phosphate synthase / GTP cyclohydrolase II: ribB.
6) 5-Amino-6-(1-D-ribitylamino)uracil + L-3,4-Dihydroxybutan-2-one 4-phosphate => 6,7-Dimethyl-8-(D-ribityl)lumazine. 5-Amino-6-(1-D-ribitylamino)uracil + L-3,4-Dihydroxybutan-2-one 4-phosphate <=> 6,7-Dimethyl-8-(D-ribityl)lumazine + 2 H2O + Orthophosphate (R04457, EC 2.5.1.78). Catalysed by 6,7-dimethyl-8-ribityllumazine synthase: ribE (KFB96_01845).
7) 6,7-Dimethyl-8-(D-ribityl)lumazine => Riboflavin. 2 6,7-Dimethyl-8-(D-ribityl)lumazine <=> Riboflavin + 5-Amino-6-(1-D-ribitylamino)uracil (R00066, EC 2.5.1.9). Catalysed by riboflavin synthase: KFB96_01835.
8) Riboflavin => FMN. ATP + Riboflavin <=> ADP + FMN (R00549, EC 2.7.1.26). Catalysed by riboflavin kinase / FMN adenylyltransferase: ribF (KFB96_23375).
9) FMN => FAD. ATP + FMN <=> Diphosphate + FAD (R00161, EC 2.7.7.2). Catalysed by riboflavin kinase / FMN adenylyltransferase: ribF.

[Ubiquinone biosynthesis, prokaryotes, chorismate (+ polyprenyl-PP) => ubiquinol (module M00117, complete in this genome)]
1) Chorismate <=> 4-Hydroxybenzoate. 4-Hydroxybenzoate + Pyruvate <=> Chorismate (R01302, EC 4.1.3.40). Catalysed by chorismate lyase / 3-hydroxybenzoate synthase: KFB96_13540.
2) 4-Hydroxybenzoate + all-trans-Polyprenyl diphosphate => 4-Hydroxy-3-polyprenylbenzoate. all-trans-Polyprenyl diphosphate + 4-Hydroxybenzoate <=> 4-Hydroxy-3-polyprenylbenzoate + Diphosphate (R05000, EC 2.5.1.39). Catalysed by 4-hydroxybenzoate polyprenyltransferase: ubiA (KFB96_09985).
3) 4-Hydroxy-3-polyprenylbenzoate => 2-Polyprenylphenol. 2-Polyprenylphenol + CO2 <=> 4-Hydroxy-3-polyprenylbenzoate (R04985, EC 4.1.1.98). Catalysed by 4-hydroxy-3-polyprenylbenzoate decarboxylase: ubiD (KFB96_23860); flavin prenyltransferase: KFB96_23760.
4) 2-Polyprenylphenol => 2-Polyprenyl-6-hydroxyphenol. 2-Polyprenylphenol + NADPH + H+ + Oxygen <=> 2-Polyprenyl-6-hydroxyphenol + NADP+ + H2O (R08768, EC 1.14.13.240). Catalysed by 2-polyprenylphenol 6-hydroxylase: KFB96_15575.
5) 2-Polyprenyl-6-hydroxyphenol => 2-Polyprenyl-6-methoxyphenol. 2-Polyprenyl-6-hydroxyphenol + S-Adenosyl-L-methionine <=> 2-Polyprenyl-6-methoxyphenol + S-Adenosyl-L-homocysteine (R08769, EC 2.1.1.222). Catalysed by 2-polyprenyl-6-hydroxyphenyl methylase / 3-demethylubiquinone-9 3-methyltransferase: ubiG (KFB96_01805), ubiG (KFB96_08490).
6) 2-Polyprenyl-6-methoxyphenol => 2-Methoxy-6-all-trans-polyprenyl-1,4-benzoquinol. 2-Polyprenyl-6-methoxyphenol + Oxygen <=> 2-Methoxy-6-all-trans-polyprenyl-1,4-benzoquinol + H2O (R12658, EC 1.14.13.-). Catalysed by 2-octaprenyl-6-methoxyphenol hydroxylase: ubiH (KFB96_15580).
7) 2-Methoxy-6-all-trans-polyprenyl-1,4-benzoquinol => 5-Methoxy-2-methyl-3-(all-trans-polyprenyl)benzene-1,4-diol. S-Adenosyl-L-methionine + 2-Methoxy-6-all-trans-polyprenyl-1,4-benzoquinol <=> S-Adenosyl-L-homocysteine + 5-Methoxy-2-methyl-3-(all-trans-polyprenyl)benzene-1,4-diol (R09737, EC 2.1.1.201). Catalysed by demethylmenaquinone methyltransferase / 2-methoxy-6-polyprenyl-1,4-benzoquinol methylase: KFB96_13545, ubiE (KFB96_19660).
8) 5-Methoxy-2-methyl-3-(all-trans-polyprenyl)benzene-1,4-diol => 3-Demethylubiquinol. 5-Methoxy-2-methyl-3-(all-trans-polyprenyl)benzene-1,4-diol + Reduced acceptor + Oxygen <=> 3-Demethylubiquinol + Acceptor + H2O (R12067, EC 1.14.99.60). Catalysed by 3-demethoxyubiquinol 3-hydroxylase: coq7 (KFB96_15660).
9) 3-Demethylubiquinol => Ubiquinol. S-Adenosyl-L-methionine + 3-Demethylubiquinol <=> S-Adenosyl-L-homocysteine + Ubiquinol (R12657, EC 2.1.1.64). Catalysed by 2-polyprenyl-6-hydroxyphenyl methylase / 3-demethylubiquinone-9 3-methyltransferase: ubiG.

[Tetrahydrofolate biosynthesis, GTP => THF (module M00126, complete in this genome)]
1) GTP => Formamidopyrimidine nucleoside triphosphate. GTP + H2O <=> Formamidopyrimidine nucleoside triphosphate (R00428, EC 3.5.4.16). Catalysed by GTP cyclohydrolase IA: folE (KFB96_01205); GTP cyclohydrolase IB: KFB96_25290.
2) Formamidopyrimidine nucleoside triphosphate => 2,5-Diaminopyrimidine nucleoside triphosphate. Formamidopyrimidine nucleoside triphosphate + H2O <=> 2,5-Diaminopyrimidine nucleoside triphosphate + Formate (R05046, EC 3.5.4.16). Catalysed by GTP cyclohydrolase IA: folE; GTP cyclohydrolase IB: KFB96_25290.
3) 2,5-Diaminopyrimidine nucleoside triphosphate <=> 2,5-Diamino-6-(5'-triphosphoryl-3',4'-trihydroxy-2'-oxopentyl)-amino-4-oxopyrimidine (R05048, EC 3.5.4.16). Catalysed by GTP cyclohydrolase IA: folE; GTP cyclohydrolase IB: KFB96_25290.
4) 2,5-Diamino-6-(5'-triphosphoryl-3',4'-trihydroxy-2'-oxopentyl)-amino-4-oxopyrimidine => 7,8-Dihydroneopterin 3'-triphosphate. 7,8-Dihydroneopterin 3'-triphosphate + H2O <=> 2,5-Diamino-6-(5'-triphosphoryl-3',4'-trihydroxy-2'-oxopentyl)-amino-4-oxopyrimidine (R04639, EC 3.5.4.16). Catalysed by GTP cyclohydrolase IA: folE; GTP cyclohydrolase IB: KFB96_25290.
5) 7,8-Dihydroneopterin 3'-triphosphate => Dihydroneopterin phosphate. 7,8-Dihydroneopterin 3'-triphosphate + H2O <=> Dihydroneopterin phosphate + Diphosphate (R04638, EC 3.6.1.67). Catalysed by dihydroneopterin triphosphate diphosphatase: nudB (KFB96_12810).
6) Dihydroneopterin phosphate => 7,8-Dihydroneopterin. Reaction R04621. No gene is listed for this step.
* Alternative to steps 5-6: 7,8-Dihydroneopterin 3'-triphosphate => 7,8-Dihydroneopterin. 7,8-Dihydroneopterin 3'-triphosphate + 3 H2O <=> 7,8-Dihydroneopterin + 3 Orthophosphate (R04620, EC 3.1.3.1). Catalysed by alkaline phosphatase: KFB96_13990; alkaline phosphatase D: family.
7) 7,8-Dihydroneopterin => 6-(Hydroxymethyl)-7,8-dihydropterin. 7,8-Dihydroneopterin <=> Glycolaldehyde + 6-(Hydroxymethyl)-7,8-dihydropterin (R03504, EC 4.1.2.25). Catalysed by 7,8-dihydroneopterin aldolase/epimerase/oxygenase: folB (KFB96_07945).
8) 6-(Hydroxymethyl)-7,8-dihydropterin => 6-Hydroxymethyl-7,8-dihydropterin diphosphate. ATP + 6-(Hydroxymethyl)-7,8-dihydropterin <=> AMP + 6-Hydroxymethyl-7,8-dihydropterin diphosphate (R03503, EC 2.7.6.3). Catalysed by 2-amino-4-hydroxy-6-hydroxymethyldihydropteridine diphosphokinase: folK (KFB96_14995).
9) From the product of step 7: 6-(Hydroxymethyl)-7,8-dihydropterin => Dihydropteroate. 6-(Hydroxymethyl)-7,8-dihydropterin + 4-Aminobenzoate <=> Dihydropteroate + H2O (R03066, EC 2.5.1.15). Catalysed by dihydropteroate synthase: folP (KFB96_20380).
10) From the product of step 8: 6-Hydroxymethyl-7,8-dihydropterin diphosphate => Dihydropteroate. 6-Hydroxymethyl-7,8-dihydropterin diphosphate + 4-Aminobenzoate <=> Diphosphate + Dihydropteroate (R03067, EC 2.5.1.15). Catalysed by dihydropteroate synthase: folP.
11) Dihydropteroate => Dihydrofolate. ATP + Dihydropteroate + L-Glutamate <=> ADP + Orthophosphate + Dihydrofolate (R02237, EC 6.3.2.12, 6.3.2.17). Catalysed by dihydrofolate synthase / folylpolyglutamate synthase: folC (KFB96_00375).
12) Dihydrofolate <=> Tetrahydrofolate. Tetrahydrofolate + NAD+ <=> Dihydrofolate + NADH + H+ (R00936, EC 1.5.1.3). Catalysed by dihydrofolate reductase: KFB96_19825. Alternatively: Tetrahydrofolate + NADP+ <=> Dihydrofolate + NADPH + H+ (R00939, EC 1.5.1.3). Catalysed by dihydrofolate reductase: KFB96_19825.

[Siroheme biosynthesis, glutamyl-tRNA => siroheme (module M00846, complete in this genome)]
1) L-Glutamyl-tRNA(Glu) => (S)-4-Amino-5-oxopentanoate. L-Glutamyl-tRNA(Glu) + NADPH + H+ <=> (S)-4-Amino-5-oxopentanoate + tRNA(Glu) + NADP+ (R04109, EC 1.2.1.70). Catalysed by glutamyl-tRNA reductase: KFB96_09945.
2) (S)-4-Amino-5-oxopentanoate => 5-Aminolevulinate. 5-Aminolevulinate <=> (S)-4-Amino-5-oxopentanoate (R02272, EC 5.4.3.8). Catalysed by glutamate-1-semialdehyde 2,1-aminomutase: hemL (KFB96_20000).
3) 5-Aminolevulinate => Porphobilinogen. 2 5-Aminolevulinate <=> Porphobilinogen + 2 H2O (R00036, EC 4.2.1.24). Catalysed by porphobilinogen synthase: hemB (KFB96_16400).
4) Porphobilinogen => Hydroxymethylbilane. 4 Porphobilinogen + H2O <=> Hydroxymethylbilane + 4 Ammonia (R00084, EC 2.5.1.61). Catalysed by hydroxymethylbilane synthase: hemC (KFB96_23795).
5) Hydroxymethylbilane => Uroporphyrinogen III. Hydroxymethylbilane <=> Uroporphyrinogen III + H2O (R03165, EC 4.2.1.75). Catalysed by uroporphyrinogen-III synthase: KFB96_23800.
6) Uroporphyrinogen III => Precorrin 2. 2 S-Adenosyl-L-methionine + Uroporphyrinogen III <=> 2 S-Adenosyl-L-homocysteine + Precorrin 2 (R03194, EC 2.1.1.107). Catalysed by uroporphyrin-III C-methyltransferase / precorrin-2 dehydrogenase / sirohydrochlorin ferrochelatase: cobA (KFB96_07935).
7) Precorrin 2 => Sirohydrochlorin. Precorrin 2 + NAD+ <=> Sirohydrochlorin + NADH + H+ (R03947, EC 1.3.1.76). Catalysed by uroporphyrin-III C-methyltransferase / precorrin-2 dehydrogenase / sirohydrochlorin ferrochelatase: cobA.
8) Sirohydrochlorin => Siroheme. Siroheme + 2 H+ <=> Fe2+ + Sirohydrochlorin (R02864, EC 4.99.1.4). Catalysed by uroporphyrin-III C-methyltransferase / precorrin-2 dehydrogenase / sirohydrochlorin ferrochelatase: cobA.

[Ubiquinone biosynthesis, O2-independent, prokaryotes, chorismate (+ polyprenyl-PP) => ubiquinol (module M00989, complete in this genome)]
1) Chorismate <=> 4-Hydroxybenzoate. Reaction R01302 (KFB96_13540), as in step 1 of module M00117.
2) 4-Hydroxybenzoate + all-trans-Polyprenyl diphosphate => 4-Hydroxy-3-polyprenylbenzoate. Reaction R05000 (ubiA), as in step 2 of module M00117.
3) 4-Hydroxy-3-polyprenylbenzoate => 2-Polyprenylphenol. Reaction R04985 (ubiD, KFB96_23760), as in step 3 of module M00117.
4) 2-Polyprenylphenol => 2-Polyprenyl-6-hydroxyphenol. 2-Polyprenylphenol + Prephenate + Acceptor <=> 2-Polyprenyl-6-hydroxyphenol + Phenylpyruvate + CO2 + Reduced acceptor (R13439, EC 1.97.1.15). Catalysed by 2-(all-trans-polyprenyl)phenol 6-hydroxylase (prephenate) UbiU: KFB96_07540; 2-(all-trans-polyprenyl)phenol 6-hydroxylase (prephenate) UbiV: KFB96_07545.
5) 2-Polyprenyl-6-hydroxyphenol => 2-Polyprenyl-6-methoxyphenol. Reaction R08769 (ubiG), as in step 5 of module M00117.
6) 2-Polyprenyl-6-methoxyphenol => 2-Methoxy-6-all-trans-polyprenyl-1,4-benzoquinol. 2-Polyprenyl-6-methoxyphenol + Prephenate + Acceptor <=> 2-Methoxy-6-all-trans-polyprenyl-1,4-benzoquinol + Phenylpyruvate + CO2 + Reduced acceptor (R13440, EC 1.97.1.15). Catalysed by 2-(all-trans-polyprenyl)phenol 6-hydroxylase (prephenate) UbiU: KFB96_07540; 2-(all-trans-polyprenyl)phenol 6-hydroxylase (prephenate) UbiV: KFB96_07545.
7) 2-Methoxy-6-all-trans-polyprenyl-1,4-benzoquinol => 5-Methoxy-2-methyl-3-(all-trans-polyprenyl)benzene-1,4-diol. Reaction R09737 (KFB96_13545, ubiE), as in step 7 of module M00117.
8) 5-Methoxy-2-methyl-3-(all-trans-polyprenyl)benzene-1,4-diol => 3-Demethylubiquinol. 5-Methoxy-2-methyl-3-(all-trans-polyprenyl)benzene-1,4-diol + Prephenate + Acceptor <=> 3-Demethylubiquinol + Phenylpyruvate + CO2 + Reduced acceptor (R13441, EC 1.97.1.15). Catalysed by 2-(all-trans-polyprenyl)phenol 6-hydroxylase (prephenate) UbiU: KFB96_07540; 2-(all-trans-polyprenyl)phenol 6-hydroxylase (prephenate) UbiV: KFB96_07545.
9) 3-Demethylubiquinol => Ubiquinol. Reaction R12657 (ubiG), as in step 9 of module M00117.

[Pyrimidine ribonucleotide biosynthesis, UMP => UDP/UTP,CDP/CTP (module M00052, complete in this genome)]
1) UMP <=> UDP. ATP + UMP <=> ADP + UDP (R00158, EC 2.7.4.22). Catalysed by uridylate kinase: pyrH (KFB96_05245).
2) UDP <=> UTP. ATP + UDP <=> ADP + UTP (R00156, EC 2.7.4.6). Catalysed by nucleoside-diphosphate kinase: ndk (KFB96_21120).
3) UTP => CTP. ATP + UTP + Ammonia <=> ADP + Orthophosphate + CTP (R00571, EC 6.3.4.2). Catalysed by CTP synthase: KFB96_23645. Alternatively: ATP + UTP + L-Glutamine + H2O <=> ADP + Orthophosphate + CTP + L-Glutamate (R00573, EC 6.3.4.2). Catalysed by CTP synthase: KFB96_23645.
4) CTP <=> CDP. ATP + CDP <=> ADP + CTP (R00570, EC 2.7.4.6). Catalysed by nucleoside-diphosphate kinase: ndk.

[NAD biosynthesis, aspartate => quinolinate => NAD (module M00115, complete in this genome)]
1) L-Aspartate => Iminoaspartate. L-Aspartate + Oxygen <=> Iminoaspartate + Hydrogen peroxide (R00481, EC 1.4.3.16). Catalysed by L-aspartate oxidase: nadB (KFB96_09040).
2) Iminoaspartate => Quinolinate. Quinolinate + 2 H2O + Orthophosphate <=> Iminoaspartate + Glycerone phosphate (R04292, EC 2.5.1.72). Catalysed by quinolinate synthase: nadA (KFB96_08635).
3) Quinolinate => Nicotinate D-ribonucleotide. Nicotinate D-ribonucleotide + Diphosphate + CO2 <=> Quinolinate + 5-Phospho-alpha-D-ribose 1-diphosphate (R03348, EC 2.4.2.19). Catalysed by nicotinate-nucleotide pyrophosphorylase (carboxylating): KFB96_13845.
4) Nicotinate D-ribonucleotide => Deamino-NAD+. ATP + Nicotinate D-ribonucleotide <=> Diphosphate + Deamino-NAD+ (R03005, EC 2.7.7.18). Catalysed by nicotinate-nucleotide adenylyltransferase: nadD (KFB96_19800).
5) Deamino-NAD+ => NAD+. ATP + Deamino-NAD+ + L-Glutamine + H2O <=> AMP + Diphosphate + NAD+ + L-Glutamate (R00257, EC 6.3.5.1). Catalysed by NAD+ synthase (glutamine-hydrolysing): KFB96_12685.

[Coenzyme A biosynthesis, pantothenate => CoA (module M00120, complete in this genome)]
1) Pantothenate => D-4'-Phosphopantothenate. ATP + Pantothenate <=> ADP + D-4'-Phosphopantothenate (R03018, EC 2.7.1.33). Catalysed by type III pantothenate kinase: KFB96_13400.
2) D-4'-Phosphopantothenate => (R)-4'-Phosphopantothenoyl-L-cysteine. CTP + D-4'-Phosphopantothenate + L-Cysteine <=> CMP + Diphosphate + (R)-4'-Phosphopantothenoyl-L-cysteine (R04231, EC 6.3.2.5). Catalysed by phosphopantothenoylcysteine decarboxylase / phosphopantothenate---cysteine ligase: coaBC (KFB96_17940).
3) (R)-4'-Phosphopantothenoyl-L-cysteine => Pantetheine 4'-phosphate. (R)-4'-Phosphopantothenoyl-L-cysteine <=> Pantetheine 4'-phosphate + CO2 (R03269, EC 4.1.1.36). Catalysed by phosphopantothenoylcysteine decarboxylase / phosphopantothenate---cysteine ligase: coaBC.
4) Pantetheine 4'-phosphate => Dephospho-CoA. ATP + Pantetheine 4'-phosphate <=> Diphosphate + Dephospho-CoA (R03035, EC 2.7.7.3). Catalysed by pantetheine-phosphate adenylyltransferase: coaD (KFB96_16990).
5) Dephospho-CoA => CoA. ATP + Dephospho-CoA <=> ADP + CoA (R00130, EC 2.7.1.24). Catalysed by dephospho-CoA kinase: coaE (KFB96_12025).

[Biotin biosynthesis, pimeloyl-ACP/CoA => biotin (module M00123, complete in this genome)]
1) Pimeloyl-[acyl-carrier protein] => 8-Amino-7-oxononanoate. Pimeloyl-[acyl-carrier protein] + L-Alanine <=> 8-Amino-7-oxononanoate + Acyl-carrier protein + CO2 (R10124, EC 2.3.1.47). Catalysed by 8-amino-7-oxononanoate synthase: bioF (KFB96_01790).
2) New starting compound: Pimeloyl-CoA => 8-Amino-7-oxononanoate. Pimeloyl-CoA + L-Alanine <=> 8-Amino-7-oxononanoate + CoA + CO2 (R03210, EC 2.3.1.47). Catalysed by 8-amino-7-oxononanoate synthase: bioF.
3) 8-Amino-7-oxononanoate => 7,8-Diaminononanoate. S-Adenosyl-L-methionine + 8-Amino-7-oxononanoate <=> S-Adenosyl-4-methylthio-2-oxobutanoate + 7,8-Diaminononanoate (R03231, EC 2.6.1.62). Catalysed by adenosylmethionine---8-amino-7-oxononanoate aminotransferase: bioA (KFB96_02170).
4) 7,8-Diaminononanoate => Dethiobiotin. ATP + 7,8-Diaminononanoate + CO2 <=> ADP + Orthophosphate + Dethiobiotin (R03182, EC 6.3.3.3). Catalysed by dethiobiotin synthetase: bioD (KFB96_01775).
5) Dethiobiotin => Biotin. Dethiobiotin + Sulfur donor + 2 S-Adenosyl-L-methionine + 2 e- + 2 H+ <=> Biotin + 2 L-Methionine + 2 5'-Deoxyadenosine (R01078, EC 2.8.1.6). Catalysed by biotin synthase: bioB (KFB96_08565).

[Adenine ribonucleotide biosynthesis, IMP => ADP,ATP (module M00049, complete in this genome)]
1) IMP => N6-(1,2-Dicarboxyethyl)-AMP. GTP + IMP + L-Aspartate <=> GDP + Orthophosphate + N6-(1,2-Dicarboxyethyl)-AMP (R01135, EC 6.3.4.4). Catalysed by adenylosuccinate synthase: KFB96_02270.
2) N6-(1,2-Dicarboxyethyl)-AMP => AMP. N6-(1,2-Dicarboxyethyl)-AMP <=> Fumarate + AMP (R01083, EC 4.3.2.2). Catalysed by adenylosuccinate lyase: purB (KFB96_11500).
3) AMP => ADP. ATP + AMP <=> 2 ADP (R00127, EC 2.7.4.3). Catalysed by adenylate kinase: adk (KFB96_23485).
4) ADP => ATP. ATP + NDP <=> ADP + Nucleoside triphosphate (R00331, EC 2.7.4.6). Catalysed by nucleoside-diphosphate kinase: ndk.

[Lipoic acid biosynthesis, plants and bacteria, octanoyl-ACP => dihydrolipoyl-E2/H (module M00881, complete in this genome)]
1) Octanoyl-[acp] => [Lipoyl-carrier protein E2]-N6-octanoyl-L-lysine. Octanoyl-[acp] + Lipoyl-carrier protein E2 <=> [Lipoyl-carrier protein E2]-N6-octanoyl-L-lysine + Acyl-carrier protein (R12427, EC 2.3.1.181). Catalysed by lipoyl(octanoyl) transferase: lipB (KFB96_18325).
2) [Lipoyl-carrier protein E2]-N6-octanoyl-L-lysine => Enzyme N6-(dihydrolipoyl)lysine. [Lipoyl-carrier protein E2]-N6-octanoyl-L-lysine + [Fe-S] cluster scaffold protein carrying a [4Fe-4S]2+ cluster + 2 S-Adenosyl-L-methionine + 2 Reduced [2Fe-2S] ferredoxin + 8 H+ <=> Enzyme N6-(dihydrolipoyl)lysine + [Fe-S] cluster scaffold protein + 2 Hydrogen sulfide + 4 Fe2+ + 2 L-Methionine + 2 5'-Deoxyadenosine + 2 Oxidized [2Fe-2S] ferredoxin (R12423, EC 2.8.1.8). Catalysed by lipoyl synthase: lipA (KFB96_13025).
3) From the substrate of step 1: Octanoyl-[acp] => [Glycine cleavage system H]-N6-octanoyl-L-lysine. Octanoyl-[acp] + Glycine cleavage system H <=> [Glycine cleavage system H]-N6-octanoyl-L-lysine + Acyl-carrier protein (R12428, EC 2.3.1.181). Catalysed by lipoyl(octanoyl) transferase: lipB.
